One subsystem of AGORA 1.03 Bacteroides sp. 2_1_7, a genome-scale metabolic model of Bacteroides sp. 2_1_7: 8 reactions and 6 genes.

- LL-2,6-Diaminoheptanedioate + 2-Oxoglutarate ⇌ L-glutamate(1-) + H2O + H+ + 2,3,4,5-Tetrahydrodipicolinate in the cytosol. L,L-diaminopimelate aminotransferase, encoded by 457388.5.peg.3619.
- 6-amino-2-oxohexanoic acid ⇌ 1-piperideine-2-carboxylate + H2O in the cytosol. 6-Amino-2-oxohexanoate cyclation, no gene assigned.
- LL-2,6-Diaminoheptanedioate ⇌ meso-2,6-Diaminoheptanedioate in the cytosol. diaminopimelate epimerase (EC 5.1.1.7), encoded by 457388.5.peg.3618.
- meso-2,6-Diaminoheptanedioate + H+ → CO2 + L-lysinium(1+) in the cytosol. diaminopimelate decarboxylase (EC 4.1.1.20), encoded by 457388.5.peg.2092.
- L-lysinium(1+) ⇌ (3S)-3,6-Diaminohexanoate in the cytosol. Lysine 2,3-aminomutase (EC 5.4.3.2), encoded by 457388.5.peg.1779.
- L-Aspartate 4-semialdehyde + pyruvate → 2,3-Dihydrodipicolinate + 2 H2O + H+ in the cytosol. dihydrodipicolinate synthase, encoded by 457388.5.peg.1630.
- 2,3-Dihydrodipicolinate + H+ + NADPH → NADP+ + 2,3,4,5-Tetrahydrodipicolinate in the cytosol. dihydrodipicolinate reductase (NADPH) (EC 1.3.1.26), encoded by 457388.5.peg.3938.
- L-2-Amino-6-oxopimelate → H2O + H+ + 2,3,4,5-Tetrahydrodipicolinate in the cytosol. L-2-Amino-6-oxopimelate conversion to 2,3,4,5-Tetrahydrodipicolinate (spontaneous), no gene assigned.

Genes: 457388.5.peg.3619, 457388.5.peg.2092, 457388.5.peg.3618, 457388.5.peg.3938, 457388.5.peg.1630, 457388.5.peg.1779

Subsystem: Lysine metabolism